One subsystem of blankName (saracardoso/Metabolic_Models), a genome-scale metabolic model of Homo sapiens: 65 reactions and 53 genes.

1. MAR03809, EC 2.1.3.3
   citrulline + H+ + Pi → carbamoyl-phosphate + ornithine  (mitochondria)
   Genes: OTC
   Evidence: PMID 12788037, 893420 Closed in the default model.

2. MAR03807, EC 2.6.1.13
   AKG + ornithine ⇌ glutamate + L-glutamate 5-semialdehyde  (mitochondria)
   Genes: OAT
   Evidence: PMID 11465067, 3816496, 6819292

3. MAR03806, EC 1.5.1.12
   glutamate + 2 H+ + NADH → H2O + L-glutamate 5-semialdehyde + NAD+  (mitochondria)
   Genes: ALDH4A1
   Evidence: PMID 1286669, 2211729 Closed in the default model.

4. MAR03895, EC 2.7.2.11
   ATP + glutamate → ADP + glutamyl-5-phosphate  (mitochondria)
   Genes: ALDH18A1
   Evidence: PMID 10736367, 8761662

5. MAR03897, EC 1.2.1.41
   glutamyl-5-phosphate + H+ + NADPH → L-glutamate 5-semialdehyde + NADP+ + Pi  (mitochondria)
   Genes: ALDH18A1
   Evidence: PMID 10736367, 8761662

6. MAR08416
   acetyl-CoA + glutamate → CoA + H+ + N-acetyl-L-glutamate  (mitochondria)
   Genes: NAGS Closed in the default model.

7. MAR03816, EC 3.5.3.1
   arginine + H2O → ornithine + urea  (cytosol)
   Genes: ARG2 or ARG1
   Evidence: PMID 12055339, 3583682, 743206, 9144563

8. MAR04212, EC 4.1.1.17
   H+ + ornithine → CO2 + putrescine  (cytosol)
   Genes: ODC1
   Evidence: PMID 10623504, 15670771, 6853503, 8608396

9. MAR04075, EC 2.5.1.16
   putrescine + S-adenosylmethioninamine → 5-methylthioadenosine + H+ + spermidine  (cytosol)
   Genes: SRM
   Evidence: PMID 2730590, 3109311

10. MAR05384, EC 2.4.2.28
   5-methylthioadenosine + Pi → adenine + methylthioribose-1p  (cytosol)
   Genes: MTAP
   Evidence: PMID 1903946, 415762, 5378381, 7732755

11. MAR04077, EC 2.5.1.16, 2.5.1.22
   S-adenosylmethioninamine + spermidine → 5-methylthioadenosine + H+ + spermine  (cytosol)
   Genes: SMS or SRM
   Evidence: PMID 2730590, 3109311

12. MAR06938, EC 2.3.1.57
   CoA + H+ + N1-acetylspermidine ⇌ acetyl-CoA + spermidine  (cytosol)
   Genes: SAT1 or SAT2
   Evidence: PMID 10978316

13. MAR06940
   CoA + H+ + N8-acetylspermidine ⇌ acetyl-CoA + spermidine  (cytosol)

14. MAR08603, EC 2.3.1.57
   acetyl-CoA + putrescine → CoA + H+ + N-acetylputrescine  (cytosol)
   Genes: SAT1 or SAT2

15. MAR08604, EC 1.4.3.4
   H2O + N-acetylputrescine + O2 → H+ + H2O2 + N4-acetylaminobutanal + NH3  (cytosol)
   Genes: AOC1 or MAOB or AOC3 or AOC2 or MAOA

16. MAR08605, EC 1.2.1.3
   H2O + N4-acetylaminobutanal + NAD+ → 4-acetamidobutanoate + 2 H+ + NADH  (cytosol)
   Genes: ALDH3A2 or ALDH2 or ALDH1B1 or ALDH9A1 or ALDH7A1

17. MAR06965, EC 2.5.1.46
   dehydrospermidine + H+ + NADH ⇌ NAD+ + spermidine  (cytosol)
   Genes: DHPS
   Evidence: PMID 9188485, 9188485, 9188485, 9188485

18. MAR08606, EC 1.4.3.22
   H2O + O2 + putrescine → 4-aminobutanal + H+ + H2O2 + NH3  (cytosol)
   Genes: AOC1 or AOC2 Closed in the default model.

19. MAR08425, EC 3.5.1.14
   H2O + N-acetylornithine ⇌ acetate + ornithine  (cytosol)
   Genes: ABHD14A-ACY1 or ACY1

20. MAR03832, EC 3.5.3.6
   arginine + H2O → citrulline + H+ + NH3  (cytosol) Closed in the default model.

21. MAR03956, EC 4.2.1.1
   CO2 + H2O → H+ + HCO3-  (mitochondria)
   Genes: CA5B or CA5A

22. MAR04073, EC 4.1.1.50
   H+ + SAM → CO2 + S-adenosylmethioninamine  (cytosol)
   Genes: AMD1
   Evidence: PMID 1764068

23. MAR04190, EC 1.14.13.39
   arginine + H+ + NADPH + O2 → H2O + N-(omega)-hydroxyarginine + NADP+  (cytosol)
   Genes: NOS2 or NOS1 or NOS3
   Evidence: PMID 11125020, 7515853 Closed in the default model.

24. MAR03993, EC 1.14.13.39
   2 N-(omega)-hydroxyarginine + NADPH + 2 O2 → 2 citrulline + H+ + 2 H2O + NADP+ + 2 NO  (cytosol)
   Genes: NOS2 or NOS1 or NOS3 Closed in the default model.

25. MAR04191, EC 4.1.1.19
   arginine + H+ → agmatine + CO2  (mitochondria)
   Genes: AZIN2
   Evidence: PMID 10800966, 14738999

26. MAR04424, EC 3.5.3.11
   agmatine + H2O → putrescine + urea  (mitochondria)
   Genes: AGMAT
   Evidence: PMID 11804860, 14648699

27. MAR04422, EC 4.1.1.17
   H+ + ornithine → CO2 + putrescine  (extracellular)
   Genes: ODC1
   Evidence: PMID 10623504, 15670771, 6853503, 8608396

28. MAR04423, EC 1.4.3.10, 1.4.3.6
   H2O + O2 + putrescine → 4-aminobutanal + H+ + H2O2 + NH3  (extracellular)
   Genes: AOC1 or AOC3 or AOC2
   Evidence: PMID 12072962, 15795708, 17006978, 6403048 Closed in the default model.

29. MAR04583, EC 2.1.1.2
   creatine + H+ + SAH ⇌ guanidinoacetate + SAM  (cytosol)
   Genes: GAMT
   Evidence: PMID 11165387, 12969151, 13192118, 15465786, 8547310

30. MAR06932, EC 1.4.3.6, 1.4.3.21, 1.4.3.22
   H2O + O2 + spermine → H+ + H2O2 + NH3 + spermine monoaldehyde  (extracellular)
   Genes: AOC1 or AOC3 or AOC2
   Evidence: PMID 7040832, 10047787 Closed in the default model.

31. MAR06935, EC 1.4.3.6, 1.4.3.21, 1.4.3.22
   H2O + O2 + spermine monoaldehyde → H+ + H2O2 + NH3 + spermine dialdehyde  (extracellular)
   Genes: AOC1 or AOC3 or AOC2
   Evidence: PMID 10047787, 7040832 Closed in the default model.

32. MAR06942, EC 1.4.3.6, 1.4.3.21, 1.4.3.22
   H2O + O2 + spermidine → H+ + H2O2 + NH3 + spermidine monoaldehyde 1  (extracellular)
   Genes: AOC1 or AOC3 or AOC2
   Evidence: PMID 10047787, 7040832 Closed in the default model.

33. MAR06948, EC 1.4.3.6, 1.4.3.21, 1.4.3.22
   H2O + O2 + spermidine monoaldehyde 1 → H+ + H2O2 + NH3 + spermidine dialdehyde  (extracellular)
   Genes: AOC1 or AOC3 or AOC2
   Evidence: PMID 7040832, 10047787 Closed in the default model.

34. MAR06945, EC 1.4.3.6, 1.4.3.21, 1.4.3.22
   H2O + O2 + spermidine → H+ + H2O2 + NH3 + spermidine monoaldehyde 2  (extracellular)
   Genes: AOC1 or AOC3 or AOC2
   Evidence: PMID 7040832, 10047787 Closed in the default model.

35. MAR06951, EC 1.4.3.6, 1.4.3.21, 1.4.3.22
   H2O + O2 + spermidine monoaldehyde 2 → H+ + H2O2 + NH3 + spermidine dialdehyde  (extracellular)
   Genes: AOC1 or AOC3 or AOC2
   Evidence: PMID 10047787, 7040832 Closed in the default model.

36. MAR06966, EC 2.5.1.46
   1,3-diaminopropane + 1-pyrroline ⇌ dehydrospermidine  (cytosol)
   Genes: DHPS
   Evidence: PMID 9188485, 9188485, 9188485, 9188485

37. MAR08426, EC 3.5.3.1
   arginine + H2O → ornithine + urea  (mitochondria)
   Genes: ARG2 or ARG1

38. MAR08427, EC 2.7.3.2
   ADP + creatine-phosphate + H+ → ATP + creatine  (mitochondria)
   Genes: CKM or CKMT2 or CKB or CKMT1A or CKMT1B Closed in the default model.

39. MAR08431
   creatine-phosphate → creatinine + Pi  (cytosol)

40. MAR08432, EC 1.5.8.3
   FAD + sarcosine + THF → 5,10-methylene-THF + FADH2 + glycine  (mitochondria)
   Genes: SARDH

41. 2, 3-Diketo-5-Methylthio-1-Phosphopentane Degradation Reaction
   2,3-diketo-5-methylthiopentyl-1-phosphate + H2O + O2 → 4-methylthio-2-oxobutanoic acid + formate + 2 H+ + Pi  (cytosol)
   Evidence: PMID 2543672 Closed in the default model.

42. MAR08607
   4-methylthio-2-oxobutanoic acid + glutamine + 2 H+ → glutamate + methionine  (cytosol)

43. L-Arginine, NADPH:Oxygen Oxidoreductase (Nitric-Oxide-Forming), EC 1.14.13.39
   arginine + 2 NADPH + 2 O2 → citrulline + 2 H2O + 2 NADP+ + NO  (cytosol)
   Genes: NOS2 or NOS1 or NOS3
   Evidence: PMID 11125020, 7515853

44. MAR03819, EC 1.5.1.12
   1-pyrroline-5-carboxylate + H+ + H2O → L-glutamate 5-semialdehyde  (cytosol)
   Genes: ALDH4A1 Closed in the default model.

45. MAR03820, EC 1.5.1.12
   1-pyrroline-5-carboxylate + H+ + H2O → L-glutamate 5-semialdehyde  (mitochondria)
   Genes: ALDH4A1
   Evidence: PMID 1286669, 2211729, 8621661 Closed in the default model.

46. MAR03833, EC 1.5.1.2
   1-pyrroline-5-carboxylate + 2 H+ + NADPH → NADP+ + proline  (cytosol)
   Genes: PYCR3 or PYCR2 or PYCR1 or LEFTY1
   Evidence: PMID 12514185, 2722838, 3768405, 6250440 Closed in the default model.

47. MAR04776, EC 1.14.11.2
   AKG + O2 + proline → CO2 + succinate + trans-4-hydroxy-L-proline  (cytosol)
   Genes: P4HA2 or P4HA1 or P4HA3 Closed in the default model.

48. MAR04778, EC 1.5.1.2
   NAD+ + trans-4-hydroxy-L-proline → 2 H+ + L-1-pyrroline-3-hydroxy-5-carboxylate + NADH  (cytosol)
   Genes: PYCR3 or PYCR2 or PYCR1 or LEFTY1
   Evidence: PMID 12514185, 3768405, 6250440, 675382 Closed in the default model.

49. MAR04780, EC 1.5.1.2
   NADP+ + trans-4-hydroxy-L-proline → 2 H+ + L-1-pyrroline-3-hydroxy-5-carboxylate + NADPH  (cytosol)
   Genes: PYCR3 or PYCR2 or PYCR1 or LEFTY1
   Evidence: PMID 12514185, 3768405, 6250440, 675382 Closed in the default model.

50. MAR08610, EC 1.5.99.8
   FAD + proline → 1-pyrroline-5-carboxylate + FADH2 + H+  (cytosol)
   Genes: PRODH2 Closed in the default model.

51. MAR03835, EC 1.5.1.2
   1-pyrroline-5-carboxylate + 2 H+ + NADH → NAD+ + proline  (cytosol)
   Genes: PYCR3 or PYCR2 or PYCR1 or LEFTY1
   Evidence: PMID 12376638, 12514185, 16730026, 3768405, 6250440, 9003320 Closed in the default model.

52. MAR03837, EC 1.5.1.2
   1-pyrroline-5-carboxylate + 2 H+ + NADH → NAD+ + proline  (mitochondria)
   Genes: PYCR3 or PYCR2 or PYCR1 or LEFTY1 Closed in the default model.

53. MAR04777, EC 1.14.11.2
   AKG + O2 + proline → CO2 + succinate + trans-4-hydroxy-L-proline  (mitochondria)
   Genes: P4HA2 or P4HA1 or P4HA3 Closed in the default model.

54. MAR04779, EC 1.5.1.2
   NAD+ + trans-4-hydroxy-L-proline → 2 H+ + L-1-pyrroline-3-hydroxy-5-carboxylate + NADH  (mitochondria)
   Genes: PYCR3 or PYCR2 or PYCR1 or LEFTY1
   Evidence: PMID 12514185, 3768405, 6250440, 675382

55. MAR04784, EC 1.5.1.12
   2 H2O + L-1-pyrroline-3-hydroxy-5-carboxylate + NAD+ → H+ + L-erythro-4-hydroxyglutamate + NADH  (mitochondria)
   Genes: ALDH4A1
   Evidence: PMID 1286669, 15535970, 2211729

56. MAR04786, EC 2.6.1.1, 2.6.1.23
   AKG + L-erythro-4-hydroxyglutamate → 4-hydroxy-2-oxoglutarate + glutamate  (mitochondria)
   Genes: GOT1 or GOT2

57. MAR04787, EC 4.1.3.16
   4-hydroxy-2-oxoglutarate → glyoxalate + pyruvate  (mitochondria)
   Genes: HOGA1

58. MAR08097, EC 1.5.1.12
   2 H+ + L-erythro-4-hydroxyglutamate + NADH → H2O + L-4-hydroxyglutamate semialdehyde + NAD+  (mitochondria)
   Genes: ALDH4A1 Closed in the default model.

59. MAR08098, EC 2.6.1.21
   L-erythro-4-hydroxyglutamate + OAA → 4-hydroxy-2-oxoglutarate + aspartate  (mitochondria)
   Genes: GOT2

60. MAR04785, EC 1.5.1.12
   2 H2O + L-1-pyrroline-3-hydroxy-5-carboxylate + NADP+ → H+ + L-erythro-4-hydroxyglutamate + NADPH  (mitochondria)
   Genes: ALDH4A1
   Evidence: PMID 1286669, 2211729 Closed in the default model.

61. MAR08096, EC 1.5.1.12
   H+ + H2O + L-1-pyrroline-3-hydroxy-5-carboxylate → L-4-hydroxyglutamate semialdehyde  (mitochondria)
   Genes: ALDH4A1 Closed in the default model.

62. MAR04781, EC 1.5.1.2
   NADP+ + trans-4-hydroxy-L-proline → 2 H+ + L-1-pyrroline-3-hydroxy-5-carboxylate + NADPH  (mitochondria)
   Genes: PYCR3 or PYCR2 or PYCR1 or LEFTY1
   Evidence: PMID 12514185, 3768405, 6250440, 675382 Closed in the default model.

63. MAR08611, EC 1.5.99.8
   FAD + proline → 1-pyrroline-5-carboxylate + FADH2 + H+  (mitochondria)
   Genes: PRODH or PRODH2 Closed in the default model.

64. MAR03838, EC 1.5.99.8
   1-pyrroline-5-carboxylate + H+ + ubiquinol → proline + ubiquinone  (mitochondria)
   Genes: PRODH or PRODH2
   Evidence: PMID 18506409 Closed in the default model.

65. MAR08609, EC 1.5.1.2
   1-pyrroline-5-carboxylate + 2 H+ + NADPH → NADP+ + proline  (mitochondria)
   Genes: PYCR3 or PYCR2 or PYCR1 or LEFTY1 Closed in the default model.

Genes: ALDH4A1, OAT, OTC, ARG2, ARG1, PYCR3, PYCR2, PYCR1, LEFTY1, PRODH, PRODH2, ALDH18A1, CA5B, CA5A, NOS2, NOS1, NOS3, AMD1, SRM, SMS, AZIN2, ODC1, AOC1, AOC3, AOC2, AGMAT, GAMT, P4HA2, P4HA1, P4HA3, GOT1, GOT2, HOGA1, MTAP, SAT1, SAT2, DHPS, NAGS, ABHD14A-ACY1, ACY1, CKM, CKMT2, CKB, CKMT1A, CKMT1B, SARDH, MAOB, MAOA, ALDH3A2, ALDH2, ALDH1B1, ALDH9A1, ALDH7A1

Subsystem: Arginine and proline metabolism